Cardiolipin Biosynthesis CL(i-14:0/i-15:0/i-17:0/i-13:0) (SMP0062826, PW063782)

Organism: Homo sapiens
Category: Disease

Description:
Cardiolipin (CL) is an important component of the inner mitochondrial membrane where it constitutes about 20% of the total lipid composition. It is essential for the optimal function of numerous enzymes that are involved in mitochondrial energy metabolism. (Wikipedia) Cardiolipin biosynthesis occurs mainly in the mitochondria, but there also exists an alternative synthesis route for CDP-diacylglycerol that takes place in the endoplasmic reticulum. This second route may supplement this pathway. All membrane-localized enzymes are coloured dark green in the image. First, dihydroxyacetone phosphate (or glycerone phosphate) from glycolysis is used by the cytosolic enzyme glycerol-3-phosphate dehydrogenase [NAD(+)] to synthesize sn-glycerol 3-phosphate. Second, the mitochondrial outer membrane enzyme glycerol-3-phosphate acyltransferase esterifies an acyl-group to the sn-1 position of sn-glycerol 3-phosphate to form 1-acyl-sn-glycerol 3-phosphate (lysophosphatidic acid or LPA). Third, the enzyme 1-acyl-sn-glycerol-3-phosphate acyltransferase converts LPA into phosphatidic acid (PA or 1,2-diacyl-sn-glycerol 3-phosphate) by esterifying an acyl-group to the sn-2 position of the glycerol backbone. PA is then transferred to the inner mitochondrial membrane to continue cardiolipin synthesis. Fourth, magnesium-dependent phosphatidate cytidylyltransferase catalyzes the conversion of PA into CDP-diacylglycerol. Fifth, CDP-diacylglycerol--glycerol-3-phosphate 3-phosphatidyltransferase synthesizes phosphatidylglycerophosphate (PGP). Sixth, phosphatidylglycerophosphatase and protein-tyrosine phosphatase dephosphorylates PGP to form phosphatidylglycerol (PG). Last, cardiolipin synthase catalyzes the synthesis of cardiolipin by transferring a phosphatidyl group from a second CDP-diacylglycerol to PG. It requires a divalent metal cation cofactor. Newly synthesized cardiolipins undergo remodeling, a process carried out by the enzyme tafazzin. A mutated tafazzin gene disrupts this post-synthetic remodeling and causes Barth syndrome (BTHS), an X-linked human disease (PMID: 16973164). BTHS patients seem to lack acyl specificity and consequently, many potential cardiolipin species can exist (PMID: 16226238).

Reactions and transport:
1. NADH + Dihydroxyacetone phosphate + Hydrogen Ion => NAD + Glycerol 3-phosphate; catalysed by Glycerol-3-phosphate dehydrogenase [NAD(+)], cytoplasmic (GPD1)
2. Isotetradecanoyl-CoA + Glycerol 3-phosphate => Coenzyme A + LPA(i-14:0/0:0); catalysed by Glycerol-3-phosphate acyltransferase 1, mitochondrial (GPAM)
3. LPA(i-14:0/0:0) + Isopentadecanoyl-CoA => Coenzyme A + PA(i-14:0/i-15:0); catalysed by 1-acyl-sn-glycerol-3-phosphate acyltransferase epsilon (AGPAT5)
4. Cytidine triphosphate + PA(i-14:0/i-15:0) => CDP-DG(i-14:0/i-15:0) + Pyrophosphate; catalysed by Phosphatidate cytidylyltransferase 2 (CDS2); EC 2.7.7.41
5. CDP-DG(i-14:0/i-15:0) + Glycerol 3-phosphate => PGP(i-14:0/i-15:0) + Cytidine monophosphate; catalysed by CDP-diacylglycerol--glycerol-3-phosphate 3-phosphatidyltransferase, mitochondrial (PGS1); EC 2.7.8.5
6. PGP(i-14:0/i-15:0) + Water => PG(i-14:0/i-15:0) + Phosphate; catalysed by Phosphatidylglycerophosphatase and protein-tyrosine phosphatase 1 (PTPMT1)
7. PG(i-14:0/i-15:0) + CDP-DG(i-17:0/i-13:0) => Cytidine monophosphate + CL(i-14:0/i-15:0/i-17:0/i-13:0); catalysed by Cardiolipin synthase (CRLS1)

Linked pathways:
Glycolysis via Dihydroxyacetone phosphate

Proteins:
Phosphatidate cytidylyltransferase 2 (CDS2, O95674); Cardiolipin synthase (CRLS1, Q9UJA2); CDP-diacylglycerol--glycerol-3-phosphate 3-phosphatidyltransferase, mitochondrial (PGS1, Q32NB8); Glycerol-3-phosphate acyltransferase 1, mitochondrial (GPAM, Q9HCL2); Glycerol-3-phosphate dehydrogenase [NAD(+)], cytoplasmic (GPD1, P21695); Phosphatidylglycerophosphatase and protein-tyrosine phosphatase 1 (PTPMT1, Q8WUK0); 1-acyl-sn-glycerol-3-phosphate acyltransferase epsilon (AGPAT5, Q9NUQ2)

Metabolites:
CDP-DG(i-14:0/i-15:0); CDP-DG(i-17:0/i-13:0); CL(i-14:0/i-15:0/i-17:0/i-13:0); Coenzyme A; Cytidine monophosphate; Cytidine triphosphate; Dihydroxyacetone phosphate; Glycerol 3-phosphate; Hydrogen Ion; Isopentadecanoyl-CoA; Isotetradecanoyl-CoA; LPA(i-14:0/0:0); NAD; NADH; PA(i-14:0/i-15:0); PG(i-14:0/i-15:0); PGP(i-14:0/i-15:0); Phosphate; Pyrophosphate; Water

References:
PMID 16678169, PMID 21173190, PMID 22409430, PMID 18238778, PMID 16460752, PMID 24549054, PMID 7772607, PMID 14702039, PMID 17974005